Lactobacillus parafarraginis DSM 18390 = JCM 14109 (Tjmoutinho/Lactobacillus): Glutathione metabolism
Organism: Lentilactobacillus parafarraginis DSM 18390 = JCM 14109
5 reactions and 9 genes.
The model file names no subsystems; reactions are grouped by the subsystem or pathway that their identifiers have in BiGG, VMH, KEGG or MetaCyc, so a group may be only a fragment of its pathway.

1. L-cysteinylglycine dipeptidase, EC 3.4.11.1, 3.4.11.2, 3.4.11.23
   H2O + Cys-Gly ⇌ Glycine + L-Cysteine  (cytosol)
   Genes: 1423786_._4_._peg_._570 or 1423786_._4_._peg_._2037

2. gamma-L-Glutamyl-L-cysteine:glycine ligase (ADP-forming), EC 6.3.2.3
   ATP + Glycine + gamma-Glutamylcysteine → ADP + Phosphate + GSH + H+  (cytosol)
   Genes: 1423786_._4_._peg_._2976

3. Glutathione:hydrogen-peroxide oxidoreductase, EC 1.11.1.9
   H2O2 + 2 GSH → 2 H2O + Oxidized glutathione  (cytosol)
   Genes: 1423786_._4_._peg_._753 or 1423786_._4_._peg_._753

4. Thiosulfate:thiol sulfurtransferase, EC 2.8.1.3
   2 GSH + H2S2O3 ⇌ H+ + Sulfite + Oxidized glutathione + H2S  (cytosol)
   Genes: 1423786_._4_._peg_._1979 or 1423786_._4_._peg_._680

5. L-Glutamate:L-cysteine gamma-ligase (ADP-forming), EC 6.3.2.2
   ATP + L-Glutamate + L-Cysteine → ADP + Phosphate + H+ + gamma-Glutamylcysteine  (cytosol)
   Genes: (1423786_._4_._peg_._2808 or 1423786_._4_._peg_._2811 or 1423786_._4_._peg_._711) or 1423786_._4_._peg_._2976